Methylglyoxal Metabolism in Saccharomyces cerevisiae S288C
Subsystem of Results_151012_ethanol_0.25_iMM904_NADcorrected_1127_FTHFLm_YPEtoh (tlawrence3/Tasmanian-Devil), a genome-scale metabolic model of Saccharomyces cerevisiae S288C. It holds 4 reactions and 4 genes.
The model file names no subsystems; reactions are grouped by the subsystem or pathway that their identifiers have in BiGG, VMH, KEGG or MetaCyc, so a group may be only a fragment of its pathway.

1. Methylglyoxal synthase (R_MGSA), EC 4.2.3.3
   Dihydroxyacetone_phosphate => Methylglyoxal + Phosphate  (cytosol)

2. L-Lactaldehyde:NADP+ 1-oxidoreductase (R_LALDO3), EC 1.1.1.283, 1.2.1.49
   H + Methylglyoxal + Nicotinamide adenine dinucleotide phosphate reduced => L_Lactaldehyde + NADP+  (cytosol)
   Genes: GRE2 [YOL151W] or GRE3 [YHR104W]

3. Lactoylglutathione lyase (R_LGTHL), EC 4.4.1.5
   Reduced_glutathione + Methylglyoxal => R S Lactoylglutathione  (cytosol)
   Genes: GLO1 [YML004C]

4. Hydroxyacylglutathione hydrolase (R_GLYOX), EC 3.1.2.6
   H2O + R S Lactoylglutathione => Reduced_glutathione + H + D_Lactate  (cytosol)
   Genes: GLO2 [YDR272W]